One subsystem of KBase model GCF_000590555.1, a genome-scale metabolic model of Corynebacterium argentoratense DSM 44202: 16 reactions and 19 genes.
The model file names no subsystems; reactions are grouped by the subsystem or pathway that their identifiers have in BiGG, VMH, KEGG or MetaCyc, so a group may be only a fragment of its pathway.

1. Acetaldehyde:NAD+ oxidoreductase, EC 1.2.1.3, 1.2.1.5
   H2O + NAD + Acetaldehyde -> NADH + Acetate + 2 H+  (cytosol)
   Genes: CARG_RS02910

2. Acetate:CoA ligase (AMP-forming), EC 6.2.1.1
   ATP + CoA + Acetate <-> PPi + AMP + Acetyl-CoA + H+  (cytosol)
   Genes: CARG_RS08200

3. GTP:oxaloacetate carboxy-lyase (adding GTP;phosphoenolpyruvate-forming), EC 4.1.1.32
   Oxaloacetate + GTP <-> CO2 + GDP + Phosphoenolpyruvate  (cytosol)
   Genes: CARG_RS08925

4. 2-phospho-D-glycerate hydro-lyase (phosphoenolpyruvate-forming), EC 4.2.1.11
   2-Phospho-D-glycerate <-> H2O + Phosphoenolpyruvate  (cytosol)
   Genes: eno

5. (S)-Lactate:NAD+ oxidoreductase, EC 1.1.1.27
   NAD + L-Lactate <-> NADH + Pyruvate + H+  (cytosol)
   Genes: CARG_RS09525 and CARG_RS09090 and CARG_RS00480

6. pyruvate:thiamin diphosphate acetaldehydetransferase (decarboxylating), EC 1.2.4.1, 2.2.1.6, 4.1.1.1
   Pyruvate + TPP + H+ -> CO2 + 2-Hydroxyethyl-ThPP  (cytosol)
   Genes: CARG_RS02915 or (CARG_RS04280 and ilvN) or aceE

7. 2-(alpha-Hydroxyethyl)thiamine diphosphate:lipoamide, EC 1.2.4.1
   Lipoamide + 2-Hydroxyethyl-ThPP <-> TPP + S-Acetyldihydrolipoamide  (cytosol)
   Genes: aceE

8. rxn00544, EC 4.1.1.1
   TPP + Acetaldehyde <-> 2-Hydroxyethyl-ThPP  (cytosol)
   Genes: CARG_RS02915

9. 2-Phospho-D-glycerate 2,3-phosphomutase, EC 5.4.2.1, 5.4.2.11, 5.4.2.12
   2-Phospho-D-glycerate <-> 3-Phosphoglycerate  (cytosol)
   Genes: CARG_RS09070 and CARG_RS00860

10. ATP:3-phospho-D-glycerate 1-phosphotransferase, EC 2.7.2.3
   ATP + 3-Phosphoglycerate <-> ADP + 1,3-Bisphospho-D-glycerate  (cytosol)
   Genes: CARG_RS04990

11. D-Glyceraldehyde-3-phosphate:NAD+ oxidoreductase(phosphorylating), EC 1.2.1.12, 1.2.1.59
   NAD + Phosphate + Glyceraldehyde3-phosphate <-> NADH + H+ + 1,3-Bisphospho-D-glycerate  (cytosol)
   Genes: gap

12. D-Glyceraldehyde-3-phosphate:NADP+ oxidoreductase(phosphorylating), EC 1.2.1.13, 1.2.1.59
   NADPH + H+ + 1,3-Bisphospho-D-glycerate -> NADP + Phosphate + Glyceraldehyde3-phosphate  (cytosol)
   Genes: CARG_RS02985

13. D-glyceraldehyde-3-phosphate aldose-ketose-isomerase, EC 5.3.1.1
   Glyceraldehyde3-phosphate <-> Glycerone-phosphate  (cytosol)
   Genes: CARG_RS04985

14. alpha-D-Glucose 1-phosphate 1,6-phosphomutase, EC 5.4.2.2, 5.4.2.5
   Glucose-1-phosphate <-> D-glucose-6-phosphate  (cytosol)
   Genes: pgm

15. alpha-D-Glucose 6-phosphate ketol-isomerase, EC 5.1.3.15, 5.3.1.9
   D-glucose-6-phosphate <-> beta-D-Glucose 6-phosphate  (cytosol)
   Genes: pgi

16. beta-D-Glucose 6-phosphate ketol-isomerase, EC 5.3.1.9
   beta-D-Glucose 6-phosphate <-> D-fructose-6-phosphate  (cytosol)
   Genes: pgi

Genes: aceE, CARG_RS02915, gap, CARG_RS02910, CARG_RS08925, pgi, CARG_RS09525, CARG_RS09090, CARG_RS00480, CARG_RS04985, CARG_RS04990, CARG_RS09070, CARG_RS00860, CARG_RS04280, ilvN, eno, CARG_RS08200, CARG_RS02985, pgm

Subsystem: Glycolysis / Gluconeogenesis